# Arginine biosynthesis - Achromobacter sp. JD417
KEGG pathway achj00220
Organism: Achromobacter sp. JD417 (Prokaryotes > Bacteria > Betaproteobacteria > Achromobacter)
The steps and any description are KEGG's general ones. This genome's genes are matched to them by orthology.
Only part of this genome's gene assignments is listed here.
Class: Metabolism > Amino acid metabolism

Ornithine biosynthesis, glutamate => ornithine (module M00028, complete in this genome)
(1) L-Glutamate => N-Acetyl-L-glutamate. Acetyl-CoA + L-Glutamate <=> CoA + N-Acetyl-L-glutamate (R00259, EC 2.3.1.1). Catalysed by amino-acid N-acetyltransferase: argA (LN047_08490).
(2) N-Acetyl-L-glutamate => N-Acetyl-L-glutamate 5-phosphate. ATP + N-Acetyl-L-glutamate <=> ADP + N-Acetyl-L-glutamate 5-phosphate (R02649, EC 2.7.2.8). Catalysed by acetylglutamate kinase: argB (LN047_27040).
(3) N-Acetyl-L-glutamate 5-phosphate => N-Acetyl-L-glutamate 5-semialdehyde. N-Acetyl-L-glutamate 5-semialdehyde + Orthophosphate + NADP+ <=> N-Acetyl-L-glutamate 5-phosphate + NADPH + H+ (R03443, EC 1.2.1.38). Catalysed by N-acetyl-gamma-glutamyl-phosphate reductase: argC (LN047_03110), argC (LN047_14875).
(4) N-Acetyl-L-glutamate 5-semialdehyde => N-Acetylornithine. Reaction R02283.
(5) N-Acetylornithine => L-Ornithine. N-Acetylornithine + H2O <=> Acetate + L-Ornithine (R00669, EC 3.5.1.16). Catalysed by acetylornithine deacetylase: argE (LN047_06395).

Urea cycle (module M00029, partly present)
(1) Ammonia => Carbamoyl phosphate. Reaction R00149.
(2) Carbamoyl phosphate + L-Ornithine => L-Citrulline. Carbamoyl phosphate + L-Ornithine <=> Orthophosphate + L-Citrulline (R01398, EC 2.1.3.3). Catalysed by ornithine carbamoyltransferase: argF (LN047_08375).
(3) L-Citrulline + L-Aspartate => N-(L-Arginino)succinate. ATP + L-Citrulline + L-Aspartate <=> AMP + Diphosphate + N-(L-Arginino)succinate (R01954, EC 6.3.4.5). Catalysed by argininosuccinate synthase: argG (LN047_08345).
(4) N-(L-Arginino)succinate => L-Arginine + Fumarate. Reaction R01086.
(5) L-Arginine => L-Ornithine + Urea. L-Arginine + H2O <=> L-Ornithine + Urea (R00551, EC 3.5.3.1). Catalysed by arginase: rocF (LN047_13190).

Further reactions
  N-Acetyl-L-citrulline => L-Citrulline. N-Acetyl-L-citrulline + H2O <=> Acetate + L-Citrulline (R09107, EC 3.5.1.16). Catalysed by acetylornithine deacetylase: argE.
  L-Glutamine => Carbamoyl phosphate. 2 ATP + L-Glutamine + HCO3- + H2O <=> 2 ADP + Orthophosphate + L-Glutamate + Carbamoyl phosphate (R00575, EC 6.3.5.5). Catalysed by carbamoyl-phosphate synthase large subunit: carB (LN047_21425); carbamoyl-phosphate synthase small subunit: carA (LN047_21430).
  L-Glutamate <=> Ammonia. L-Glutamate + NADP+ + H2O <=> 2-Oxoglutarate + Ammonia + NADPH + H+ (R00248, EC 1.4.1.4). Catalysed by glutamate dehydrogenase (NADP+): gdhA (LN047_27130).
  L-Arginine <=> L-Citrulline. L-Arginine + H2O <=> L-Citrulline + Ammonia (R00552, EC 3.5.3.6). Catalysed by arginine deiminase: arcA (LN047_18890).
  L-Glutamine => Ammonia. L-Glutamine + H2O <=> L-Glutamate + Ammonia (R00256, EC 6.3.5.5). Catalysed by carbamoyl-phosphate synthase large subunit: carB; carbamoyl-phosphate synthase small subunit: carA.
  Urea-1-carboxylate => CO2. Urea-1-carboxylate + H2O <=> 2 CO2 + 2 Ammonia (R00005, EC 3.5.1.54). Catalysed by allophanate hydrolase: atzF (LN047_22380).
  2-Oxoglutarate => L-Glutamate. L-Aspartate + 2-Oxoglutarate <=> Oxaloacetate + L-Glutamate (R00355, EC 2.6.1.1). Catalysed by aspartate aminotransferase: LN047_12230, LN047_25620.

Modules complete in this genome
  Ornithine biosynthesis, glutamate => ornithine (M00028)
